Organism: Escherichia coli (strain ATCC 8739 / DSM 1576 / Crooks)
Category: Metabolite Pathway / Metabolic

Summary
Phospholipids are membrane components in E. coli. The major phospholipids of E. coli are phosphatidylethanolamine, phosphatidylglycerol, and cardiolipin. All phospholipids contain sn-glycerol-3-phosphate esterified with fatty acids at the sn-1 and sn-2 positions. The reaction starts from a glycerone phosphate (dihydroxyacetone phosphate) produced in glycolysis. The glycerone phosphate is transformed into an sn-glycerol 3-phosphate (glycerol 3 phosphate) by NADPH-driven glycerol-3-phosphate dehydrogenase. sn-Glycerol 3-phosphate is transformed to a 1-acyl-sn-glycerol 3-phosphate (lysophosphatidic acid). This can be achieved by an sn-glycerol-3-phosphate acyltransferase that interacts either with a long-chain acyl-CoA or with an acyl-[acp]. The 1-acyl-sn-glycerol 3-phosphate is transformed into a 1,2-diacyl-sn-glycerol 3-phosphate (phosphatidic acid) through a 1-acylglycerol-3-phosphate O-acyltransferase. This compound is then converted into a CPD-diacylglycerol through a CTP phosphatidate cytididyltransferase. CPD-diacylglycerol can be transformed either into an L-1-phosphatidylserine or an L-1-phosphatidylglycerol-phosphate through a phosphatidylserine synthase or a phosphatidylglycerophosphate synthase, respectively. The L-1-phosphatidylserine transforms into L-1-phosphatidylethanolamine through a phosphatidylserine decarboxylase. On the other hand, L-1-phosphatidylglycerol-phosphate gets transformed into an L-1-phosphatidyl-glycerol through a phosphatidylglycerophosphatase. These 2 products combine to produce a cardiolipin and an ethanolamine. The L-1 phosphatidyl-glycerol can also interact with cardiolipin synthase resulting in a glycerol and a cardiolipin.

References
PMID 8041620, PMID 9278503, PMID 16738553, PMID 10074094, PMID 6251087, PMID 6997313, PMID 1557036, PMID 2995358, PMID 2002065, PMID 9205837, PMID 3042771, PMID 7610040, PMID 3003065, PMID 8195097, PMID 9097040, PMID 2846511, PMID 8940025

Pathway: Cardiolipin Biosynthesis CL(14:0(3-OH)/16:0/14:0(3-OH)/16:0) (SMP0668887)